One subsystem of 457389.0 (lanl/friendlyNets), a genome-scale metabolic model of Bacteroides sp. 3_1_13: 9 reactions and 8 genes.
The model file names no subsystems; reactions are grouped by the subsystem or pathway that their identifiers have in BiGG, VMH, KEGG or MetaCyc, so a group may be only a fragment of its pathway.

- Toxopyrimidine + ATP => 4-Amino-5-phosphomethyl-2-methylpyrimidine + ADP + H+ in the cytosol. ATP:4-amino-5-hydroxymethyl-2-methylpyrimidine 5-phosphotransferase (EC 2.7.1.49), encoded by WP_049702737.1.
- ATP + H+ + 4-Amino-5-phosphomethyl-2-methylpyrimidine => ADP + 4-Amino-2-methyl-5-diphosphomethylpyrimidine in the cytosol. ATP:4-amino-2-methyl-5-phosphomethylpyrimidine phosphotransferase (EC 2.7.4.7), encoded by WP_049702737.1.
- 4-Methyl-5--2-phosphoethyl-thiazole + 4-Amino-2-methyl-5-diphosphomethylpyrimidine => Thiamine phosphate + PPi in the cytosol. 2-methyl-4-amino-5-hydroxymethylpyrimidine-diphosphate:4-methyl-5-(2-phosphoethyl)-thiazole 2-methyl-4-aminopyridine-5-methenyltransferase (EC 2.5.1.3), encoded by WP_008022656.1.
- ATP + H+ + Thiamine phosphate => ADP + TPP in the cytosol. ATP:thiamin-phosphate phosphotransferase (EC 2.7.4.16), encoded by WP_049701105.1.
- 2 H+ + 4-Amino-2-methyl-5-diphosphomethylpyrimidine + 2-(2-Carboxy-4-methylthiazol-5-yl)ethyl phosphate => CO2 + PPi + Thiamine phosphate in the cytosol. thiamine-phosphate diphosphorylase (EC 2.5.1.3), encoded by WP_008022656.1.
- S-Adenosyl-L-methionine + AIR <=> CO + 5'-Deoxyadenosine + Formate + L-Methionine + H+ + 4-Amino-5-phosphomethyl-2-methylpyrimidine in the cytosol. thiC (gene name) (EC 4.1.99.17), encoded by WP_049702637.1.
- Thiamin + ATP => TPP + AMP + H+ in the cytosol. ATP:thiamine diphosphotransferase (EC 2.7.6.2), encoded by WP_049703556.1.
- Pyruvate + H+ + Glyceraldehyde3-phosphate => CO2 + 1-deoxy-D-xylulose5-phosphate in the cytosol. 1-Deoxy-D-xylulose-5-phosphate pyruvate-lyase (carboxylating) (EC 2.2.1.7), encoded by WP_049702496.1 or WP_049701907.1.
- (2R,5Z)-4-methyl-5-[2-(phosphonatooxy)ethylidene]-2,5-dihydro-1,3-thiazole-2-carboxylate => 2-(2-Carboxy-4-methylthiazol-5-yl)ethyl phosphate in the cytosol. 2-(2-carboxy-4-methylthiazol-5-yl)ethyl phosphate isomerase (EC 5.3.99.10), encoded by WP_004313169.1.

Genes: WP_008022656.1, WP_049702737.1, WP_049703556.1, WP_049702496.1, WP_049701907.1, WP_049701105.1, WP_004313169.1, WP_049702637.1

Subsystem: Thiamine metabolism